Pyrimidine metabolism in an organism or community that the file does not name
Subsystem of SRR9275369.asm1 (Gibbons-Lab/2021_microbiome_course_data), a genome-scale metabolic model of an organism or community that the file does not name. It holds 7 reactions and 5 genes.
The model file names no subsystems; reactions are grouped by the subsystem or pathway that their identifiers have in BiGG, VMH, KEGG or MetaCyc, so a group may be only a fragment of its pathway.

reaction | equation | compartment | EC | gene rule | PMID
DCMP deaminase | DCMP + H2O + H+ => DUMP + Ammonium | cytosol | 3.5.4.12 | k141_51_152 | -
DCTP deaminase | CTP + H2O + H+ => Ammonium + UTP | cytosol | 3.5.4.13 | k141_56_14 | -
RNTR4_2 | Reduced FMN + UTP => DUTP + FMN C17H19N4O9P + H2O | cytosol | - | k141_44_24 | -
Dihydropyrimidinase | 5,6-dihydrouracil + H2O => N-Carbamoyl-beta-alanine + H+ | cytosol | 3.5.2.2 | - | -
Beta-ureidopropionase | N-Carbamoyl-beta-alanine + H2O + 2 H+ => Beta-Alanine + CO2 + Ammonium | cytosol | 3.5.1.6 | k141_24_137 | -
Pyruvate kinase(5) | H+ + IDP + Phosphoenolpyruvate => ITP + Pyruvate | cytosol | 2.7.1.40 | k141_53_24 | -
RNTR3_2 | CTP + Reduced FMN => DCTP + FMN C17H19N4O9P + H2O | cytosol | - | k141_44_24 | -

Genes: k141_24_137, k141_51_152, k141_56_14, k141_53_24, k141_44_24